iCN718 strain model 470.2122: Pyrimidine metabolism (De novo)
Organism: Acinetobacter baumannii strain 470.2122
8 reactions and 7 genes.

1. Aspartate carbamoyltransferase, EC 2.1.3.2
   L-Aspartate + Carbamoyl phosphate <=> N-Carbamoyl-L-aspartate + H+ + Phosphate  (cytosol)
   Genes: ABAYE2578

2. DHR_1
   N-Carbamoyl-L-aspartate <=> (S)-Dihydroorotate + H2O + H+  (cytosol)
   Genes: ABAYE0128

3. Dihydoorotic acid dehydrogenase (quinone8)
   (S)-Dihydroorotate + Ubiquinone-8 => Orotate C5H3N2O4 + Ubiquinol-8  (cytosol)
   Genes: ABAYE1278

4. Orotate phosphoribosyltransferase, EC 2.4.2.10
   Orotidine 5'-phosphate + Diphosphate <=> Orotate C5H3N2O4 + 5-Phospho-alpha-D-ribose 1-diphosphate  (cytosol)
   Genes: ABAYE0144

5. Dihydroorotic acid (menaquinone-8)
   (S)-Dihydroorotate + Menaquinone 8 => Menaquinol 8 + Orotate C5H3N2O4  (cytosol)
   Genes: ABAYE1278

6. Orotidine-5'-phosphate decarboxylase, EC 4.1.1.23
   H+ + Orotidine 5'-phosphate => CO2 + UMP C9H11N2O9P  (cytosol)
   Genes: ABAYE2058

7. Nucleoside-diphosphate kinase (ATP:UDP), EC 2.7.4.6
   ATP C10H12N5O13P3 + UDP C9H11N2O12P2 <=> ADP C10H12N5O10P2 + UTP C9H11N2O15P3  (cytosol)
   Genes: ABAYE3267

8. CTP synthase  NH3, EC 6.3.4.2
   ATP C10H12N5O13P3 + Ammonium + UTP C9H11N2O15P3 => ADP C10H12N5O10P2 + CTP C9H12N3O14P3 + 2 H+ + Phosphate  (cytosol)
   Genes: pyrG [ABAYE1667]

Genes: ABAYE2578, ABAYE1278, ABAYE0144, ABAYE2058, ABAYE3267, pyrG, ABAYE0128